Reactions with no subsystem in Francisella tularensis subsp. tularensis TI0902
Subsystem of Path2Models BMID000000141413, a genome-scale metabolic model of Francisella tularensis subsp. tularensis TI0902. It holds 12 reactions and 18 genes.

1. succinate:acceptor oxidoreductase (MNXR56677_i), EC 1.3.99.1
   AH2 + fumarate(2-) ⇌ succinate(2-) + an oxidized electron acceptor  (intracellular)
   Genes: FTV_0068 or FTV_0069 or FTV_0070 or FTV_0071

2. 2-Acetolactate pyruvate-lyase (carboxylating) (MNXR56370_i), EC 2.2.1.6
   pyruvate + 2-Hydroxyethyl-ThPP ⇌ H(+) + 2-acetyllactate + Thiamine diphosphate  (intracellular)
   Genes: FTV_0602

3. methanol:hydrogen-peroxide oxidoreductase (MNXR4427_i), EC 1.11.1.21, 1.11.1.6, 1.11.1.7
   2 H2O + formaldehyde ⇌ methanol + hydrogen peroxide  (intracellular)
   Genes: FTV_0679

4. citrate hydroxymutase (MNXR30608_i), EC 4.2.1.3
   isocitrate(3-) ⇌ citrate  (intracellular)
   Genes: FTV_0083

5. citrate oxaloacetate-lyase (forming acetate from the pro-S carboxymethyl group of citrate) (MNXR1171_i), EC 4.1.3.6
   citrate ⇌ acetate + oxaloacetate  (intracellular)
   Genes: FTV_0067

6. pyruvate:NAD+ 2-oxidoreductase (CoA-acetylating) (MNXR4132_i), EC 1.2.1.-, 1.2.1.51, 1.2.4.1, 1.8.1.4, 2.3.1.12
   CoA + pyruvate + NAD(+) ⇌ NADH(2-) + CO(2) + acetyl-CoA(4-)  (intracellular)
   Genes: FTV_1414 or FTV_1415 or FTV_1416

7. Acetyl-CoA:carbon-dioxide ligase (ADP-forming) (MNXR48676_i), EC 6.4.1.2
   acetyl-CoA(4-) + Carboxybiotin-carboxyl-carrier protein ⇌ malonyl-CoA(5-) + Holo-[carboxylase]  (intracellular)
   Genes: FTV_0345 or FTV_0439 or FTV_0440 or FTV_1429

8. biotin-carboxyl-carrier-protein:carbon-dioxide ligase (ADP-forming) (MNXR48675_i), EC 6.3.4.14
   ATP + bicarbonate + Holo-[carboxylase] ⇌ Carboxybiotin-carboxyl-carrier protein + ADP + phosphate  (intracellular)
   Genes: FTV_0440 or FTV_0345 or FTV_0439 or FTV_1429

9. 2-Oxoglutarate dehydrogenase complex (MNXR595_i), EC 1.2.1.52, 1.2.4.2, 1.8.1.4, 2.3.1.61
   CoA + 2-oxoglutarate + NAD(+) ⇌ NADH(2-) + CO(2) + succinyl-CoA(5-)  (intracellular)
   Genes: FTV_0072 or FTV_0073 or FTV_1414

10. 2-oxoglutarate:[dihydrolipoyllysine-residue succinyltransferase]-lipoyllysine 2-oxidoreductase (decarboxylating, acceptor-succinylating) (MNXR48458_i), EC 1.2.4.2
   2 H(+) + 2-oxoglutarate + Enzyme N6-(lipoyl)lysine ⇌ CO(2) + [Dihydrolipoyllysine-residue succinyltransferase] S-succinyldihydrolipoyllysine  (intracellular)
   Genes: FTV_0072 or FTV_0073 or FTV_1414

11. R09094 (MNXR55423_i)
   H(+) + formate ⇌ CO(2) + H2  (intracellular)
   Genes: FTV_1617

12. BIOMASS_REACTION
   glycine + L-tyrosine zwitterion + L-aspartate(1-) + L-lysinium(1+) + L-threonine zwitterion + L-isoleucine zwitterion + L-leucine zwitterion + L-valine zwitterion + L-argininium(1+) + L-asparagine zwitterion + glutamate(1-) + L-glutamine zwitterion + L-proline + L-histidine zwitterion + L-alanine zwitterion + L-serine + L-cysteine zwitterion + L-methionine zwitterion + L-phenylalanine + L-tryptophan zwitterion + AMP + GMP(3-) + CMP + UMP(2-) + dAMP + dGMP(2-) + dCMP(2-) + dTMP + glycogen + ATP → ADP + phosphate + biomass  (biomass)